gapfilled_cpd15533_c0 (C-CoMP-STC/GEM-mit1002): Glycerolipid metabolism
Organism: an organism or community that the file does not name
5 reactions and 8 genes.
The model file names no subsystems; reactions are grouped by the subsystem or pathway that their identifiers have in BiGG, VMH, KEGG or MetaCyc, so a group may be only a fragment of its pathway.

1. ATP:glycerol 3-phosphotransferase, EC 2.7.1.30
   ATP + Glycerol → ADP + H+ + Glycerol-3-phosphate  (cytosol)
   Genes: 191

2. Glycerol:NAD+ oxidoreductase, EC 1.1.1.-, 1.1.1.1, 1.1.1.21
   NAD + Glycerol ⇌ NADH + H+ + D-Glyceraldehyde  (cytosol)
   Genes: 616 or 1394 or 3149 or 358 or 1446

3. D-Glyceraldehyde:NAD+ oxidoreductase, EC 1.2.1.3
   H2O + NAD + D-Glyceraldehyde → NADH + 2 H+ + Glycerate  (cytosol)
   Genes: 517 or 3212

4. propane-1,3-diol:NAD+ 1-oxidoreductase, EC 1.1.1.202
   NAD + 1,3-Propanediol ⇌ NADH + H+ + 3-Hydroxypropanal  (cytosol)

5. glycerol:NAD+ 2-oxidoreductase, EC 1.1.1.6
   NAD + Glycerol ⇌ NADH + H+ + Glycerone  (cytosol)

Genes: 191, 616, 1394, 3149, 358, 1446, 517, 3212